One subsystem of S74_minglc_871_04-11-2021 (andreas-wagner-uzh/community-assembly-2022), a genome-scale metabolic model of an organism or community that the file does not name: 9 reactions.
The model file names no subsystems; reactions are grouped by the subsystem or pathway that their identifiers have in BiGG, VMH, KEGG or MetaCyc, so a group may be only a fragment of its pathway.

reaction | equation | compartment | EC | gene rule | PMID
phenylacetyl-CoA:quinone oxidoreductase | H2O + 2 Chinone + phaccoa → 2 Quinol + Phenylglyoxylyl-CoA | cytosol | - | - | -
(S)-3-hydroxyacyl-CoA:NAD+ oxidoreductase | NAD + 3hadpcoa → NADH + H+ + oxadpcoa | cytosol | - | - | -
L-Phenylalanine:oxygen oxidoreductase (deaminating) | H2O + O2 + L-Phenylalanine → NH3 + H2O2 + phpyr | cytosol | - | - | -
rxn03783 | NADH + O2 + H+ + pac → H2O + NAD + 2-Hydroxyphenylacetate | cytosol | - | - | -
Phenylpropanoate:NAD+ delta2-oxidoreductase | NADH + H+ + cinnm → NAD + Phenylpropanoate | cytosol | - | - | -
benzoate,NADPH:oxygen oxidoreductase (2-hydroxylating) | NADPH + O2 + H+ + Benzoate → H2O + NADP + SALC | cytosol | - | - | -
L-Phenylalanine:oxygen 2-oxidoreductase (decarboxylating) | O2 + L-Phenylalanine → H2O + CO2 + 2-Phenylacetamide | cytosol | - | - | -
S-Adenosyl-L-methionine:caffeoyl-CoA 3-O-methyltransferase | S-Adenosyl-L-methionine + Caffeoyl-CoA → S-Adenosyl-homocysteine + Feruloyl-CoA | cytosol | - | - | -
3-(2-Hydroxyphenyl)propanoate:NAD+ oxidoreductase | NADH + H+ + trans-2-Hydroxycinnamate → NAD + Melilotate | cytosol | - | - | -

Subsystem: Phenylalanine metabolism